Pathway: Metabolic pathways - Methanobacterium sp. MB1 (part 4 of 4)
KEGG pathway meth01100
Organism: Methanobacterium sp. MB1 (Prokaryotes > Archaea > Methanobacteriota > Methanobacterium)
Projected from a reference pathway through KEGG orthologs, so not all of it need apply to this organism.

Further reactions:
L-Phenylalanine <=> 2-Phenylacetamide. L-Phenylalanine + Oxygen <=> 2-Phenylacetamide + CO2 (R00698, EC 1.11.1.21). Catalysed by catalase-peroxidase: katG (MBMB1_1759).
4-Coumaryl alcohol <=> p-Hydroxyphenyl lignin (R04007, EC 1.11.1.21). Catalysed by catalase-peroxidase: katG.
Coniferyl alcohol <=> Guaiacyl lignin (R02596, EC 1.11.1.21). Catalysed by catalase-peroxidase: katG.
Sinapyl alcohol <=> Syringyl lignin (R03919, EC 1.11.1.21). Catalysed by catalase-peroxidase: katG.
Itaconate <=> Itaconyl-CoA. ATP + Itaconate + CoA <=> ADP + Orthophosphate + Itaconyl-CoA (R02404, EC 6.2.1.5). Catalysed by succinyl-CoA synthetase alpha subunit: sucD; succinyl-CoA synthetase beta subunit: sucC.
6-Deoxy-5-ketofructose 1-phosphate <=> 2-Amino-3,7-dideoxy-D-threo-hept-6-ulosonic acid. L-Aspartate 4-semialdehyde + 6-Deoxy-5-ketofructose 1-phosphate <=> 2-Amino-3,7-dideoxy-D-threo-hept-6-ulosonic acid + Hydroxypyruvaldehyde phosphate (R08568, EC 2.2.1.10). Catalysed by fructose-bisphosphate aldolase / 2-amino-3,7-dideoxy-D-threo-hept-6-ulosonate synthase: MBMB1_1070.
2-Amino-3,7-dideoxy-D-threo-hept-6-ulosonic acid <=> 3-Dehydroquinate. 2-Amino-3,7-dideoxy-D-threo-hept-6-ulosonic acid + H2O + NAD+ <=> 3-Dehydroquinate + Ammonia + NADH + H+ (R08569, EC 1.4.1.24). Catalysed by 3-dehydroquinate synthase II: MBMB1_1071.
GTP <=> 3',5'-Cyclic GMP. GTP <=> 3',5'-Cyclic GMP + Diphosphate (R00434, EC 4.6.1.1). Catalysed by adenylate cyclase, class 2: MBMB1_0291.
GMP <=> Guanosine. ATP + Guanosine <=> ADP + GMP (R01228, EC 2.7.1.73). Catalysed by nucleoside kinase: MBMB1_0093.
Xanthosine 5'-phosphate <=> Xanthosine. Xanthosine 5'-phosphate + H2O <=> Xanthosine + Orthophosphate (R02719, EC 3.1.3.5). Catalysed by 5'/3'-nucleotidase: surE.
dGTP <=> dGMP. dGTP + H2O <=> dGMP + Diphosphate (R01855, EC 3.6.1.-). Catalysed by XTP/dITP diphosphohydrolase: MBMB1_2040.
Deoxyguanosine <=> dGMP. dGMP + H2O <=> Deoxyguanosine + Orthophosphate (R01968, EC 3.1.3.5). Catalysed by 5'/3'-nucleotidase: surE.
GTP <=> 2-Amino-5-formylamino-6-(5-phospho-D-ribosylamino)pyrimidin-4(3H)-one. GTP + 3 H2O <=> 2-Amino-5-formylamino-6-(5-phospho-D-ribosylamino)pyrimidin-4(3H)-one + 2 Orthophosphate (R07306, EC 3.5.4.29). Catalysed by GTP cyclohydrolase IIa: gch3 (MBMB1_0199).
2-Amino-5-formylamino-6-(5-phospho-D-ribosylamino)pyrimidin-4(3H)-one <=> 2,5-Diamino-6-(5-phospho-D-ribosylamino)pyrimidin-4(3H)-one. 2-Amino-5-formylamino-6-(5-phospho-D-ribosylamino)pyrimidin-4(3H)-one + H2O <=> 2,5-Diamino-6-(5-phospho-D-ribosylamino)pyrimidin-4(3H)-one + Formate (R09374, EC 3.5.1.102). Catalysed by 2-amino-5-formylamino-6-ribosylaminopyrimidin-4(3H)-one 5'-monophosphate deformylase: arfB (MBMB1_0319).
GTP <=> 7,8-Dihydroneopterin 2',3'-cyclic phosphate. GTP + H2O <=> 7,8-Dihydroneopterin 2',3'-cyclic phosphate + Formate + Diphosphate (R10348, EC 3.5.4.39). Catalysed by GTP cyclohydrolase IV: mptA (MBMB1_1719).
GTP <=> dGTP. GTP + Formate <=> dGTP + CO2 + H2O (R11633, EC 1.1.98.6). Catalysed by ribonucleoside-triphosphate reductase (formate): MBMB1_0081.
Folinic acid <=> 5,10-Methenyltetrahydrofolate. ATP + Folinic acid + H+ <=> ADP + Orthophosphate + 5,10-Methenyltetrahydrofolate (R02301, EC 6.3.3.2). Catalysed by 5-formyltetrahydrofolate cyclo-ligase: MBMB1_0745.
L-Methionine <=> Methanethiol. O-Acetyl-L-homoserine + Methanethiol <=> L-Methionine + Acetate (R00651, EC 2.5.1.49). Catalysed by O-acetylhomoserine (thiol)-lyase: MBMB1_1146.
Adenylyl sulfate <=> P1,P4-Bis(5'-adenosyl)tetraphosphate. Adenylyl sulfate + ATP <=> Sulfate + P1,P4-Bis(5'-adenosyl)tetraphosphate (R01618, EC 2.7.7.53). Catalysed by ATP adenylyltransferase: MBMB1_0039.
AMP <=> Adenine. AMP + Diphosphate <=> Adenine + 5-Phospho-alpha-D-ribose 1-diphosphate (R00190, EC 2.4.2.7). Catalysed by adenine phosphoribosyltransferase: hpt (MBMB1_1931).
P1,P4-Bis(5'-adenosyl)tetraphosphate <=> ADP. ADP + ATP <=> Orthophosphate + P1,P4-Bis(5'-adenosyl)tetraphosphate (R00126, EC 2.7.7.53). Catalysed by ATP adenylyltransferase: MBMB1_0039.
ATP <=> 3',5'-Cyclic AMP. ATP <=> 3',5'-Cyclic AMP + Diphosphate (R00089, EC 4.6.1.1). Catalysed by adenylate cyclase, class 2: MBMB1_0291.
dADP <=> dAMP. ATP + dAMP <=> ADP + dADP (R01547, EC 2.7.4.3). Catalysed by adenylate kinase: adkA; adenylate kinase: MBMB1_1485.
dAMP <=> Deoxyadenosine. dAMP + H2O <=> Deoxyadenosine + Orthophosphate (R02088, EC 3.1.3.5). Catalysed by 5'/3'-nucleotidase: surE.
ATP <=> dATP. ATP + Formate <=> dATP + CO2 + H2O (R11634, EC 1.1.98.6). Catalysed by ribonucleoside-triphosphate reductase (formate): MBMB1_0081.
1-(5'-Phosphoribosyl)-5-amino-4-imidazolecarboxamide <=> 5-Amino-4-imidazolecarboxyamide. 1-(5'-Phosphoribosyl)-5-amino-4-imidazolecarboxamide + Diphosphate <=> 5-Amino-4-imidazolecarboxyamide + 5-Phospho-alpha-D-ribose 1-diphosphate (R04378, EC 2.4.2.7). Catalysed by adenine phosphoribosyltransferase: hpt.
IMP <=> Inosine. ATP + Inosine <=> ADP + IMP (R01131, EC 2.7.1.73). Catalysed by nucleoside kinase: MBMB1_0093.
Hypoxanthine <=> Adenine. Adenine + H2O <=> Hypoxanthine + Ammonia (R01244, EC 3.5.4.2). Catalysed by adenine deaminase: ade (MBMB1_0348).
2-Oxobutanoate <=> Propanoyl-CoA. 2 Oxidized ferredoxin + 2-Oxobutanoate + CoA <=> 2 Reduced ferredoxin + Propanoyl-CoA + CO2 + 2 H+ (R01199, EC 1.2.7.1). Catalysed by pyruvate ferredoxin oxidoreductase alpha subunit: porA; pyruvate ferredoxin oxidoreductase beta subunit: porB; pyruvate ferredoxin oxidoreductase delta subunit: MBMB1_1539; pyruvate ferredoxin oxidoreductase gamma subunit: porC.
(S)-3-Methyl-2-oxopentanoic acid <=> (S)-2-Methylbutanoyl-CoA. (S)-3-Methyl-2-oxopentanoic acid + CoA + 2 Oxidized ferredoxin <=> (S)-2-Methylbutanoyl-CoA + CO2 + 2 Reduced ferredoxin + H+ (R08567, EC 1.2.7.7). Catalysed by 2-oxoisovalerate ferredoxin oxidoreductase alpha subunit: vorB (MBMB1_0179); 2-oxoisovalerate ferredoxin oxidoreductase beta subunit: vorA (MBMB1_0180); 2-oxoisovalerate ferredoxin oxidoreductase delta subunit: MBMB1_0178.
D-Fructose 1-phosphate <=> Glycerone phosphate. D-Fructose 1-phosphate <=> Glycerone phosphate + D-Glyceraldehyde (R02568, EC 4.1.2.13). Catalysed by fructose 1,6-bisphosphate aldolase/phosphatase: MBMB1_1403; fructose-bisphosphate aldolase / 2-amino-3,7-dideoxy-D-threo-hept-6-ulosonate synthase: MBMB1_1070.
CMP <=> Cytidine. CMP + H2O <=> Cytidine + Orthophosphate (R00511, EC 3.1.3.5). Catalysed by 5'/3'-nucleotidase: surE.
Uracil <=> Cytosine. Cytosine + H2O <=> Uracil + Ammonia (R00974, EC 3.5.4.1). Catalysed by cytosine/creatinine deaminase: MBMB1_0088, MBMB1_0400.
CMP <=> Cytidine. ATP + Cytidine <=> ADP + CMP (R00513, EC 2.7.1.213). Catalysed by nucleoside kinase: MBMB1_0093.
CDP <=> CMP. ATP + CMP <=> ADP + CDP (R00512, EC 2.7.4.25). Catalysed by CMP/dCMP kinase: cmk (MBMB1_0794).
dCTP <=> dUTP. dCTP + H2O <=> dUTP + Ammonia (R02325, EC 3.5.4.13). Catalysed by dCTP deaminase: dcd (MBMB1_1321).
dUDP <=> dUMP. ATP + dUMP <=> ADP + dUDP (R02098, EC 2.7.4.9). Catalysed by dTMP kinase: tmk, MBMB1_1502.
dUTP <=> UTP. UTP + Formate <=> dUTP + CO2 + H2O (R11635, EC 1.1.98.6). Catalysed by ribonucleoside-triphosphate reductase (formate): MBMB1_0081.
CTP <=> dCTP. CTP + Formate <=> dCTP + CO2 + H2O (R11636, EC 1.1.98.6). Catalysed by ribonucleoside-triphosphate reductase (formate): MBMB1_0081.
L-Serine <=> 5,10-Methylenetetrahydromethanopterin. L-Serine + 5,6,7,8-Tetrahydromethanopterin <=> 5,10-Methylenetetrahydromethanopterin + Glycine + H2O (R09099, EC 2.1.2.1). Catalysed by glycine hydroxymethyltransferase: glyA.
alpha-D-Ribose 1-phosphate <=> D-Ribose 5-phosphate (R01057, EC 5.4.2.2). Catalysed by phosphomannomutase / phosphoglucomutase: glmM1.
UMP <=> Uridine. UMP + H2O <=> Uridine + Orthophosphate (R00963, EC 3.1.3.5). Catalysed by 5'/3'-nucleotidase: surE.
UMP <=> Uracil. UMP + Diphosphate <=> Uracil + 5-Phospho-alpha-D-ribose 1-diphosphate (R00966, EC 2.4.2.9). Catalysed by uracil phosphoribosyltransferase: upp (MBMB1_1645).
Riboflavin <=> FMN. CTP + Riboflavin <=> CDP + FMN (R08574, EC 2.7.1.161). Catalysed by riboflavin kinase, archaea type: MBMB1_0035.
Thiamin diphosphate <=> Thiamin triphosphate. Thiamin diphosphate + ADP <=> Thiamin triphosphate + AMP (R11319, EC 2.7.4.3). Catalysed by adenylate kinase: adkA.
Inositol 1-phosphate <=> myo-Inositol. Inositol 1-phosphate + H2O <=> myo-Inositol + Orthophosphate (R01185, EC 3.1.3.25). Catalysed by myo-inositol-1(or 4)-monophosphatase: suhB.
Menaquinone <=> Menaquinol. Menaquinone + H+ + NADH <=> Menaquinol + NAD+ (R02964, EC 1.6.5.2). Catalysed by NAD(P)H dehydrogenase (quinone): MBMB1_1731, MBMB1_1848.
L-Aspartate 4-semialdehyde <=> L-Homocysteine. Hydrogen sulfide + L-Aspartate 4-semialdehyde + 2 Reduced ferredoxin + 2 H+ <=> L-Homocysteine + H2O + 2 Oxidized ferredoxin (R12505, EC 2.8.1.16). Catalysed by L-aspartate semialdehyde sulfurtransferase: MBMB1_0672; L-aspartate semialdehyde sulfurtransferase ferredoxin: MBMB1_0671, MBMB1_1337.
meso-2,6-Diaminoheptanedioate <=> UDP-N-acetylmuramoyl-L-alanyl-gamma-D-glutamyl-meso-2,6-diaminopimelate. ATP + UDP-N-acetylmuramoyl-L-alanyl-D-glutamate + meso-2,6-Diaminoheptanedioate <=> ADP + Orthophosphate + UDP-N-acetylmuramoyl-L-alanyl-gamma-D-glutamyl-meso-2,6-diaminopimelate (R02788, EC 6.3.2.13). Catalysed by UDP-N-acetylmuramoyl-L-alanyl-D-glutamate--2,6-diaminopimelate ligase: MBMB1_0511.
UDP-N-acetylmuramoyl-L-alanyl-D-glutamyl-6-carboxy-L-lysyl-D-alanyl-D-alanine <=> Undecaprenyl-diphospho-N-acetylmuramoyl-L-alanyl-D-glutamyl-meso-2,6-diaminopimeloyl-D-alanyl-D-alanine. UDP-N-acetylmuramoyl-L-alanyl-D-glutamyl-6-carboxy-L-lysyl-D-alanyl-D-alanine + di-trans,poly-cis-Undecaprenyl phosphate <=> UMP + Undecaprenyl-diphospho-N-acetylmuramoyl-L-alanyl-D-glutamyl-meso-2,6-diaminopimeloyl-D-alanyl-D-alanine (R05630, EC 2.7.8.13). Catalysed by phospho-N-acetylmuramoyl-pentapeptide-transferase: MBMB1_0512.
Undecaprenyl-diphospho-N-acetylmuramoyl-L-alanyl-D-glutamyl-meso-2,6-diaminopimeloyl-D-alanyl-D-alanine <=> Undecaprenyl-diphospho-N-acetylmuramoyl-(N-acetylglucosamine)-L-alanyl-D-glutamyl-meso-2,6-diaminopimeloyl-D-alanyl-D-alanine. Undecaprenyl-diphospho-N-acetylmuramoyl-L-alanyl-D-glutamyl-meso-2,6-diaminopimeloyl-D-alanyl-D-alanine + UDP-N-acetyl-alpha-D-glucosamine <=> Undecaprenyl-diphospho-N-acetylmuramoyl-(N-acetylglucosamine)-L-alanyl-D-glutamyl-meso-2,6-diaminopimeloyl-D-alanyl-D-alanine + UDP (R05032, EC 2.4.1.227). Catalysed by UDP-N-acetylglucosamine--N-acetylmuramyl-(pentapeptide) pyrophosphoryl-undecaprenol N-acetylglucosamine transferase: MBMB1_0278.
Phenylacetyl-CoA <=> Phenylacetic acid. Phenylacetyl-CoA + H2O <=> Phenylacetic acid + CoA (R09840, EC 3.1.2.-). Catalysed by acyl-CoA thioesterase: MBMB1_0747.
Formylanthranilate <=> Anthranilate. Formylanthranilate + H2O <=> Formate + Anthranilate (R00988, EC 3.5.1.9). Catalysed by arylformamidase: MBMB1_2048.
3-Hydroxyanthranilate <=> Cinnavalininate. 2 3-Hydroxyanthranilate + 4 Oxygen <=> Cinnavalininate + 2 Superoxide + 2 Hydrogen peroxide + 2 H+ (R02670, EC 1.11.1.21). Catalysed by catalase-peroxidase: katG.
Nicotinate D-ribonucleotide <=> Deamino-NAD+. Deamino-NAD+ + H2O <=> AMP + Nicotinate D-ribonucleotide (R03004, EC 3.6.1.22). Catalysed by NAD+ diphosphatase: MBMB1_1033.
Nicotinate D-ribonucleotide <=> Nicotinate D-ribonucleoside. Nicotinate D-ribonucleotide + H2O <=> Nicotinate D-ribonucleoside + Orthophosphate (R03346, EC 3.1.3.5). Catalysed by 5'/3'-nucleotidase: surE.
NAD+ <=> NADP+. ATP + NAD+ <=> ADP + NADP+ (R00104, EC 2.7.1.23). Catalysed by NAD+ kinase: ppnK (MBMB1_0354).
dCDP <=> dCMP. ATP + dCMP <=> ADP + dCDP (R01665, EC 2.7.4.25). Catalysed by CMP/dCMP kinase: cmk.
4-Methyl-2-oxopentanoate <=> 3-Methylbutanoyl-CoA. 4-Methyl-2-oxopentanoate + CoA + 2 Oxidized ferredoxin <=> 3-Methylbutanoyl-CoA + CO2 + 2 Reduced ferredoxin + H+ (R08566, EC 1.2.7.7). Catalysed by 2-oxoisovalerate ferredoxin oxidoreductase alpha subunit: vorB; 2-oxoisovalerate ferredoxin oxidoreductase beta subunit: vorA; 2-oxoisovalerate ferredoxin oxidoreductase delta subunit: MBMB1_0178.
Formylmethanofuran <=> Formate. Formylmethanofuran + H2O <=> Formate + Methanofuran (R08060, EC 1.2.7.12). Catalysed by formylmethanofuran dehydrogenase subunit A: fwdA; formylmethanofuran dehydrogenase subunit B: fwdB; formylmethanofuran dehydrogenase subunit C: fwdC; formylmethanofuran dehydrogenase subunit D: MBMB1_0112; 4Fe-4S ferredoxin: MBMB1_0065; 4Fe-4S ferredoxin: fwdF1, fwdF3; 4Fe-4S ferredoxin: MBMB1_0111; formylmethanofuran dehydrogenase subunit E: MBMB1_0134, fwdE-3, fwdE-4.
Formate <=> CO2. Formate + Coenzyme F420 <=> CO2 + Reduced coenzyme F420 (R10797, EC 1.17.98.3). Catalysed by formate dehydrogenase (coenzyme F420) beta subunit: fdhB; formate dehydrogenase (coenzyme F420) alpha subunit: fdhA.
Links Coenzyme M + 5-Methyl-H4SPT and 2-(Methylthio)ethanesulfonate + Tetrahydrosarcinapterin. 5-Methyl-H4SPT + Coenzyme M + 2 Sodium cation(side 1) <=> Tetrahydrosarcinapterin + 2-(Methylthio)ethanesulfonate + 2 Sodium cation(side 2) (R12291, EC 7.2.1.4). Catalysed by tetrahydromethanopterin S-methyltransferase subunit A: mtrA2, mtrA1; tetrahydromethanopterin S-methyltransferase subunit B: MBMB1_1678; tetrahydromethanopterin S-methyltransferase subunit C: mtrC; tetrahydromethanopterin S-methyltransferase subunit D: mtrD; tetrahydromethanopterin S-methyltransferase subunit E: mtrE; tetrahydromethanopterin S-methyltransferase subunit F: mtrF; tetrahydromethanopterin S-methyltransferase subunit G: MBMB1_1675; tetrahydromethanopterin S-methyltransferase subunit H: mtrH.
Indole <=> L-Tryptophan. L-Serine + Indole <=> L-Tryptophan + H2O (R00674, EC 4.2.1.20). Catalysed by tryptophan synthase alpha chain: trpA; tryptophan synthase beta chain: trpB1; tryptophan synthase beta chain: trpB2.
O-Phospho-L-serine <=> L-Cysteine. O-Phospho-L-serine + Hydrogen sulfide <=> L-Cysteine + Orthophosphate (R07274, EC 2.5.1.47). Catalysed by cysteine synthase: cysK1.
Thymidine <=> dTMP. dTMP + H2O <=> Thymidine + Orthophosphate (R01569, EC 3.1.3.5). Catalysed by 5'/3'-nucleotidase: surE.
Biotin <=> Biotinyl-5'-AMP. ATP + Biotin <=> Diphosphate + Biotinyl-5'-AMP (R01074, EC 6.3.4.15). Catalysed by BirA family transcriptional regulator, biotin operon repressor / biotin---[acetyl-CoA-carboxylase] ligase: MBMB1_0763.
Biotinyl-5'-AMP <=> Holo-[carboxylase]. Biotinyl-5'-AMP + Apo-[carboxylase] <=> AMP + Holo-[carboxylase] (R05145, EC 6.3.4.15). Catalysed by BirA family transcriptional regulator, biotin operon repressor / biotin---[acetyl-CoA-carboxylase] ligase: MBMB1_0763.
HCO3- <=> CO2. HCO3- + H+ <=> CO2 + H2O (R10092, EC 4.2.1.1). Catalysed by carbonic anhydrase: MBMB1_0084; carbonic anhydrase: MBMB1_0405.
S-Adenosyl-L-homocysteine <=> S-Inosyl-L-homocysteine. S-Adenosyl-L-homocysteine + H2O <=> S-Inosyl-L-homocysteine + Ammonia (R00193, EC 3.5.4.28). Catalysed by 5-methylthioadenosine/S-adenosylhomocysteine deaminase: mtaD.
S-Inosyl-L-homocysteine <=> L-Homocysteine. S-Inosyl-L-homocysteine + H2O <=> Inosine + L-Homocysteine (R12588, EC 3.13.1.9). Catalysed by S-inosyl-L-homocysteine hydrolase: ahcY (MBMB1_0284).
Reduced FMN <=> Prenylated FMNH2. Dimethylallyl phosphate + Reduced FMN <=> Prenylated FMNH2 + Orthophosphate (R11225, EC 2.5.1.129). Catalysed by flavin prenyltransferase: MBMB1_0919.
5,6,7,8-Tetrahydromethanopterin + Formaldehyde <=> 5,10-Methylenetetrahydromethanopterin. 5,6,7,8-Tetrahydromethanopterin + Formaldehyde <=> 5,10-Methylenetetrahydromethanopterin + H2O (R08058, EC 4.2.1.147). Catalysed by 5,6,7,8-tetrahydromethanopterin hydro-lyase: MBMB1_1667; bifunctional enzyme Fae/Hps: fae-hps.
Methylamine <=> N-Methyl-L-glutamate. Methylamine + L-Glutamate <=> Ammonia + N-Methyl-L-glutamate (R01586, EC 2.1.1.21). Catalysed by methylamine---glutamate N-methyltransferase subunit A: MBMB1_1412; methylamine---glutamate N-methyltransferase subunit B: MBMB1_1413, MBMB1_1713; methylamine---glutamate N-methyltransferase subunit C: MBMB1_0636, MBMB1_1415.
Molybdoenzyme molybdenum cofactor <=> Guanylyl molybdenum cofactor. Molybdoenzyme molybdenum cofactor + GTP <=> Guanylyl molybdenum cofactor + Diphosphate (R11581, EC 2.7.7.77). Catalysed by molybdenum cofactor guanylyltransferase: MBMB1_0923.
Molybdoenzyme molybdenum cofactor <=> Cytidylyl molybdenum cofactor. Molybdoenzyme molybdenum cofactor + CTP <=> Cytidylyl molybdenum cofactor + Diphosphate (R11582, EC 2.7.7.76). Catalysed by molybdenum cofactor cytidylyltransferase: MBMB1_0430.
Propanoate <=> Propanoyl-CoA. ATP + Propanoate + CoA <=> ADP + Orthophosphate + Propanoyl-CoA (R00920, EC 6.2.1.13). Catalysed by acetate---CoA ligase (ADP-forming): MBMB1_1225.
Propanoate <=> Propanoyl-CoA. ATP + Propanoate + CoA <=> AMP + Diphosphate + Propanoyl-CoA (R00925, EC 6.2.1.1). Catalysed by acetyl-CoA synthetase: Acsm5, acsA1, acsA3.
myo-Inositol 4-phosphate <=> myo-Inositol. myo-Inositol 4-phosphate + H2O <=> myo-Inositol + Orthophosphate (R01186, EC 3.1.3.25). Catalysed by myo-inositol-1(or 4)-monophosphatase: suhB.
5-Hydroxy-N-formylkynurenine <=> 5-Hydroxykynurenine. 5-Hydroxy-N-formylkynurenine + H2O <=> 5-Hydroxykynurenine + Formate (R04911, EC 3.5.1.9). Catalysed by arylformamidase: MBMB1_2048.
Creatinine <=> N-Methylhydantoin. Creatinine + H2O <=> N-Methylhydantoin + Ammonia (R02922, EC 3.5.4.21). Catalysed by cytosine/creatinine deaminase: MBMB1_0088, MBMB1_0400.
UDP-L-arabinose <=> UDP-L-arabinofuranose (R09009, EC 5.4.99.9). Catalysed by UDP-galactopyranose mutase: glf.
sn-Glycerol 3-phosphate <=> Glycerone phosphate. sn-Glycerol 3-phosphate + NAD+ <=> Glycerone phosphate + NADH + H+ (R00842, EC 1.1.1.94). Catalysed by glycerol-3-phosphate dehydrogenase (NAD(P)+): gpsA (MBMB1_1098).
sn-Glycerol 3-phosphate <=> Glycerone phosphate. sn-Glycerol 3-phosphate + NADP+ <=> Glycerone phosphate + NADPH + H+ (R00844, EC 1.1.1.94). Catalysed by glycerol-3-phosphate dehydrogenase (NAD(P)+): gpsA.
D-Glucose 6-phosphate <=> 1D-myo-Inositol 3-phosphate (R07324, EC 5.5.1.4). Catalysed by myo-inositol-1-phosphate synthase: ino1 (MBMB1_1634).
L-Fuculose 1-phosphate <=> Glycerone phosphate. L-Fuculose 1-phosphate <=> Glycerone phosphate + (S)-Lactaldehyde (R02262, EC 4.1.2.17). Catalysed by L-fuculose-phosphate aldolase: MBMB1_2028.
L-Asparagine <=> L-Aspartate. ATP + L-Aspartate + L-Glutamine + H2O <=> AMP + Diphosphate + L-Asparagine + L-Glutamate (R00578, EC 6.3.5.4). Catalysed by asparagine synthase (glutamine-hydrolysing): MBMB1_1167.
ITP <=> IDP. ITP + H2O <=> IDP + Orthophosphate (R00719, EC 3.6.1.73). Catalysed by inosine/xanthosine triphosphatase: MBMB1_1256.
ITP <=> IMP. ITP + H2O <=> IMP + Diphosphate (R00720, EC 3.6.1.66). Catalysed by XTP/dITP diphosphohydrolase: MBMB1_2040.
ITP <=> IDP. ATP + IDP <=> ADP + ITP (R00722, EC 2.7.4.6). Catalysed by nucleoside-diphosphate kinase: ndk.
O-Acetyl-L-homoserine <=> L-Homocysteine. O-Acetyl-L-homoserine + Hydrogen sulfide <=> L-Homocysteine + Acetate (R01287, EC 2.5.1.49). Catalysed by O-acetylhomoserine (thiol)-lyase: MBMB1_1146.
2-Oxosuccinamate <=> Oxaloacetate. 2-Oxosuccinamate + H2O <=> Oxaloacetate + Ammonia (R00348, EC 3.5.1.3). Catalysed by omega-amidase: Nit2.
5-Methylcytosine <=> Thymine. 5-Methylcytosine + H2O <=> Thymine + Ammonia (R01411, EC 3.5.4.1). Catalysed by cytosine/creatinine deaminase: MBMB1_0088, MBMB1_0400.
Deoxycytidine <=> dCMP. dCMP + H2O <=> Deoxycytidine + Orthophosphate (R01664, EC 3.1.3.5). Catalysed by 5'/3'-nucleotidase: surE.
(R)-S-Lactoylglutathione <=> (R)-Lactate. (R)-S-Lactoylglutathione + H2O <=> Glutathione + (R)-Lactate (R01736, EC 3.1.2.6). Catalysed by hydroxyacylglutathione hydrolase: MBMB1_1619, MBMB1_1838.
O-Acetyl-L-homoserine <=> L-Homoserine. Acetyl-CoA + L-Homoserine <=> CoA + O-Acetyl-L-homoserine (R01776, EC 2.3.1.31). Catalysed by homoserine O-acetyltransferase/O-succinyltransferase: metX, MBMB1_1980.
O-Acetyl-L-homoserine <=> L-Homocysteine. O-Acetyl-L-homoserine + Thiosulfate + Thioredoxin + H+ <=> L-Homocysteine + Sulfite + Thioredoxin disulfide + Acetate (R02026). Catalysed by O-acetylhomoserine (thiol)-lyase: MBMB1_1146.
(S)-Lactaldehyde <=> (S)-Lactate. (S)-Lactaldehyde + NAD+ + H2O <=> (S)-Lactate + NADH + H+ (R01446, EC 1.2.1.22). Catalysed by lactaldehyde dehydrogenase: MBMB1_1581.
Nicotinamide-beta-riboside <=> Nicotinamide D-ribonucleotide. Nicotinamide D-ribonucleotide + H2O <=> Nicotinamide-beta-riboside + Orthophosphate (R02323, EC 3.1.3.5). Catalysed by 5'/3'-nucleotidase: surE.
Nicotinamide D-ribonucleotide <=> NAD+. NAD+ + H2O <=> AMP + Nicotinamide D-ribonucleotide (R00103, EC 3.6.1.22). Catalysed by NAD+ diphosphatase: MBMB1_1033.
Nicotinamide D-ribonucleotide <=> NAD+. ATP + Nicotinamide D-ribonucleotide <=> Diphosphate + NAD+ (R00137, EC 2.7.7.1). Catalysed by nicotinamide-nucleotide adenylyltransferase: MBMB1_0916.
Deoxyuridine <=> dUMP. dUMP + H2O <=> Deoxyuridine + Orthophosphate (R02102, EC 3.1.3.5). Catalysed by 5'/3'-nucleotidase: surE.
(R)-S-Lactoylglutathione <=> Methylglyoxal. (R)-S-Lactoylglutathione <=> Glutathione + Methylglyoxal (R02530, EC 4.4.1.5). Catalysed by lactoylglutathione lyase: MBMB1_1224.
2-Deoxy-D-ribose 5-phosphate <=> D-Glyceraldehyde 3-phosphate. 2-Deoxy-D-ribose 5-phosphate <=> D-Glyceraldehyde 3-phosphate + Acetaldehyde (R01066, EC 4.1.2.4). Catalysed by deoxyribose-phosphate aldolase: deoC (MBMB1_0709).
UDP-N-acetylmuramoyl-L-alanine <=> UDP-N-acetylmuramoyl-L-alanyl-D-glutamate. ATP + UDP-N-acetylmuramoyl-L-alanine + D-Glutamate <=> ADP + Orthophosphate + UDP-N-acetylmuramoyl-L-alanyl-D-glutamate (R02783, EC 6.3.2.9). Catalysed by UDP-N-acetylmuramoylalanine--D-glutamate ligase: MBMB1_0432.
UDPMurNAc(oyl-L-Ala-D-gamma-Glu-L-Lys-D-Ala-D-Ala) <=> MurAc(oyl-L-Ala-D-gamma-Glu-L-Lys-D-Ala-D-Ala)-diphospho-undecaprenol. UDPMurNAc(oyl-L-Ala-D-gamma-Glu-L-Lys-D-Ala-D-Ala) + di-trans,poly-cis-Undecaprenyl phosphate <=> UMP + MurAc(oyl-L-Ala-D-gamma-Glu-L-Lys-D-Ala-D-Ala)-diphospho-undecaprenol (R05629, EC 2.7.8.13). Catalysed by phospho-N-acetylmuramoyl-pentapeptide-transferase: MBMB1_0512.
MurAc(oyl-L-Ala-D-gamma-Glu-L-Lys-D-Ala-D-Ala)-diphospho-undecaprenol <=> Undecaprenyl-diphospho-N-acetylmuramoyl-(N-acetylglucosamine)-L-alanyl-gamma-D-glutamyl-L-lysyl-D-alanyl-D-alanine. MurAc(oyl-L-Ala-D-gamma-Glu-L-Lys-D-Ala-D-Ala)-diphospho-undecaprenol + UDP-N-acetyl-alpha-D-glucosamine <=> Undecaprenyl-diphospho-N-acetylmuramoyl-(N-acetylglucosamine)-L-alanyl-gamma-D-glutamyl-L-lysyl-D-alanyl-D-alanine + UDP (R05662, EC 2.4.1.227). Catalysed by UDP-N-acetylglucosamine--N-acetylmuramyl-(pentapeptide) pyrophosphoryl-undecaprenol N-acetylglucosamine transferase: MBMB1_0278.
Undecaprenyl-diphospho-N-acetylmuramoyl-(N-acetylglucosamine)-L-alanyl-gamma-D-glutamyl-L-lysyl-D-alanyl-D-alanine <=> Undecaprenyl-diphospho-N-acetylmuramoyl-(N-acetylglucosamine)-L-alanyl-D-isoglutaminyl-L-lysyl-D-alanyl-D-alanine. ATP + Undecaprenyl-diphospho-N-acetylmuramoyl-(N-acetylglucosamine)-L-alanyl-gamma-D-glutamyl-L-lysyl-D-alanyl-D-alanine + Ammonia <=> ADP + Orthophosphate + Undecaprenyl-diphospho-N-acetylmuramoyl-(N-acetylglucosamine)-L-alanyl-D-isoglutaminyl-L-lysyl-D-alanyl-D-alanine (R05030, EC 6.3.5.13). Catalysed by lipid II isoglutaminyl synthase (glutamine-hydrolysing): MBMB1_1173; lipid II isoglutaminyl synthase (glutamine-hydrolysing): MBMB1_1172.
XTP <=> Xanthosine 5'-phosphate. XTP + H2O <=> Xanthosine 5'-phosphate + Diphosphate (R02720, EC 3.6.1.66). Catalysed by XTP/dITP diphosphohydrolase: MBMB1_2040.
Reduced coenzyme F420 <=> Coenzyme F420. Coenzyme F420 + Hydrogen <=> Reduced coenzyme F420 (R03025, EC 1.12.98.1). Catalysed by coenzyme F420 hydrogenase subunit alpha: frhA (MBMB1_1911); coenzyme F420 hydrogenase subunit beta: MBMB1_1414, frhB (MBMB1_1908); coenzyme F420 hydrogenase subunit delta: frhD (MBMB1_1910); coenzyme F420 hydrogenase subunit gamma: frhG (MBMB1_1909).
UDP-N-acetylmuramoyl-L-alanine <=> UDP-N-acetylmuramate. ATP + UDP-N-acetylmuramate + L-Alanine <=> ADP + Orthophosphate + UDP-N-acetylmuramoyl-L-alanine (R03193, EC 6.3.2.8). Catalysed by UDP-N-acetylmuramate--alanine ligase: MBMB1_0510.
2-Carboxy-2,5-dihydro-5-oxofuran-2-acetate <=> 2-Oxo-2,3-dihydrofuran-5-acetate. 2-Carboxy-2,5-dihydro-5-oxofuran-2-acetate <=> 2-Oxo-2,3-dihydrofuran-5-acetate + CO2 (R03470, EC 4.1.1.44). Catalysed by 4-carboxymuconolactone decarboxylase: MBMB1_0610.
3'-AMP <=> Adenosine. 3'-AMP + H2O <=> Adenosine + Orthophosphate (R01562, EC 3.1.3.6). Catalysed by 5'/3'-nucleotidase: surE.
3'-UMP <=> Uridine. 3'-UMP + H2O <=> Uridine + Orthophosphate (R01877, EC 3.1.3.6). Catalysed by 5'/3'-nucleotidase: surE.
Carbamate <=> Carbamoyl phosphate. ATP + Carbamate <=> ADP + Carbamoyl phosphate (R01395, EC 6.3.5.5). Catalysed by carbamoyl-phosphate synthase large subunit: carB; carbamoyl-phosphate synthase small subunit: carA.
L-Selenocysteine <=> L-Alanine + Hydrogen selenide. L-Selenocysteine + Reduced acceptor <=> Hydrogen selenide + L-Alanine + Acceptor (R03599, EC 4.4.1.16). Catalysed by cysteine desulfurase / selenocysteine lyase: csd (MBMB1_1951).
Selenophosphoric acid <=> L-Selenocysteinyl-tRNA(Sec). L-Seryl-tRNA(Sec) + Selenophosphoric acid <=> L-Selenocysteinyl-tRNA(Sec) + Orthophosphate (R08219, EC 2.9.1.1). Catalysed by L-seryl-tRNA(Ser) seleniumtransferase: MBMB1_0760.
Phylloquinone <=> Phylloquinol. Phylloquinone + NADH + H+ <=> Phylloquinol + NAD+ (R03816, EC 1.6.5.2). Catalysed by NAD(P)H dehydrogenase (quinone): MBMB1_1731, MBMB1_1848.
Glutaminyl-tRNA <=> L-Glutamyl-tRNA(Gln). Glutaminyl-tRNA + L-Glutamate + Orthophosphate + ADP <=> L-Glutamyl-tRNA(Gln) + L-Glutamine + ATP + H2O (R03905, EC 6.3.5.7). Catalysed by aspartyl-tRNA(Asn)/glutamyl-tRNA(Gln) amidotransferase subunit A: gatA (MBMB1_0032); aspartyl-tRNA(Asn)/glutamyl-tRNA(Gln) amidotransferase subunit B: gatB (MBMB1_1736); glutamyl-tRNA(Gln) amidotransferase subunit E: gatE (MBMB1_0186); glutamyl-tRNA(Gln) amidotransferase subunit D: gatD (MBMB1_0185).
3'-CMP <=> Cytidine. 3'-CMP + H2O <=> Cytidine + Orthophosphate (R02370, EC 3.1.3.6). Catalysed by 5'/3'-nucleotidase: surE.
L-Selenocystathionine <=> Selenohomocysteine. L-Selenocystathionine + H2O <=> Selenohomocysteine + Ammonia + Pyruvate (R04941, EC 4.4.1.13). Catalysed by cysteine-S-conjugate beta-lyase: MBMB1_1156.
Selenohomocysteine <=> L-Selenomethionine. Selenohomocysteine + 5-Methyltetrahydropteroyltri-L-glutamate <=> L-Selenomethionine + Tetrahydropteroyltri-L-glutamate (R09365, EC 2.1.1.14). Catalysed by 5-methyltetrahydropteroyltriglutamate--homocysteine methyltransferase: metE.
L-Selenomethionine <=> Selenomethionyl-tRNA(Met). ATP + L-Selenomethionine + tRNA(Met) <=> AMP + Diphosphate + Selenomethionyl-tRNA(Met) (R04773, EC 6.1.1.10). Catalysed by methionyl-tRNA synthetase: metG (MBMB1_1076).
Guanosine 3'-phosphate <=> Guanosine. Guanosine 3'-phosphate + H2O <=> Guanosine + Orthophosphate (R02148, EC 3.1.3.6). Catalysed by 5'/3'-nucleotidase: surE.
Cobalt-precorrin 3 <=> Cobalt-precorrin 4. Cobalt-precorrin 3 + S-Adenosyl-L-methionine <=> Cobalt-precorrin 4 + S-Adenosyl-L-homocysteine (R05809, EC 2.1.1.131). Catalysed by precorrin-3B C17-methyltransferase / cobalt-factor III methyltransferase: cbiH.
(S)-2-Aminobutanoate <=> 2-Oxobutanoate. (S)-2-Aminobutanoate + 2-Oxoglutarate <=> 2-Oxobutanoate + L-Glutamate (R10991, EC 2.6.1.42). Catalysed by branched-chain amino acid aminotransferase: ilvE.

Other genes on the map:
MBMB1_0197: putative ABC transporter ATP-binding protein MJ1242 [K00400]
MBMB1_0915: putative ABC transporter ATP-binding protein MJ1662 [K00400]
MBMB1_1622: putative ABC transporter ATP-binding protein MJ1242 [K00400]
MBMB1_2009: putative cation-transporting ATPase MJ1226 [K01535; EC 7.1.2.1]
MBMB1_1596: hypothetical protein [K02107]
atpA (MBMB1_1602): V-type ATP synthase alpha chain [K02117; EC 7.1.2.2, 7.2.2.1]
atpB (MBMB1_1603): V-type ATP synthase beta chain [K02118]
atpC (MBMB1_1600): V-type ATP synthase subunit [K02119]
atpD (MBMB1_1604): V-type ATP synthase subunit [K02120]
atpE (MBMB1_1599): V-type ATP synthase subunit E [K02121]
MBMB1_1601: hypothetical protein [K02122]
atpI (MBMB1_1597): V-type ATP synthase subunit I [K02123]
MBMB1_1598: vacuolar-type H+-transporting ATP synthase, subunit K [K02124]
mcrC (MBMB1_1684): Methyl-coenzyme M reductase I operon protein [K03421]
mcrD (MBMB1_1685): Methyl-coenzyme M reductase I operon protein [K03422]
MBMB1_1823: methyl-coenzyme M reductase operon protein [K03422]
MBMB1_1405: PBS lyase HEAT domain-containing protein [K05384]
MBMB1_0349: putative protein MTH_867 [K28013; EC 4.3.1.12]

Modules complete in this genome:
Lysine biosynthesis, DAP aminotransferase pathway, aspartate => lysine (M00527)
Valine/isoleucine biosynthesis, pyruvate => valine / 2-oxobutanoate => isoleucine (M00019)
Cysteine biosynthesis, serine => cysteine (M00021)
Tryptophan biosynthesis, chorismate => tryptophan (M00023)
Coenzyme M biosynthesis (M00358)
Methanogenesis, acetate => methane (M00357)
C10-C20 isoprenoid biosynthesis, bacteria (M00364)
C10-C20 isoprenoid biosynthesis, archaea (M00365)
Ornithine biosynthesis, glutamate => ornithine (M00028)
Adenine ribonucleotide biosynthesis, IMP => ADP,ATP (M00049)
De novo pyrimidine biosynthesis, glutamine (+ PRPP) => UMP (M00051)
Pyrimidine ribonucleotide biosynthesis, UMP => UDP/UTP,CDP/CTP (M00052)
beta-Oxidation, acyl-CoA synthesis (M00086)
PRPP biosynthesis, ribose-5P => PRPP (M00005)
F420 biosynthesis, archaea (M00378)
Isoleucine biosynthesis, pyruvate => 2-oxobutanoate (M00535)
Incomplete reductive citrate cycle, acetyl-CoA => oxoglutarate (M00620)
Acetyl-CoA pathway, CO2 => acetyl-CoA (M00422)
2-Oxocarboxylic acid chain extension, 2-oxoglutarate => 2-oxoadipate => 2-oxopimelate => 2-oxosuberate (M00608)
Methanogenesis, CO2 => methane (M00567)
V/A-type ATPase, prokaryotes (M00159)
Pentose phosphate pathway, archaea, fructose-6P => ribose-5P (M00580)
Leucine biosynthesis, 2-oxoisovalerate => 2-oxoisocaproate (M00432)
Pyruvate oxidation, pyruvate => acetyl-CoA (M00307)
Nitrogen fixation, nitrogen => ammonia (M00175)
C5 isoprenoid biosynthesis, mevalonate pathway, archaea (M00849)
Arginine biosynthesis, ornithine => arginine (M00844)
dTDP-L-Rha biosynthesis, Glc-1P => dTDP-L-Rha (M00793)
Molybdenum cofactor biosynthesis, GTP => molybdenum cofactor (M00880)
UDP-GlcNAc biosynthesis, prokaryotes, Fru-6P => UDP-GlcNAc (M00909)
Pyridoxal phosphate biosynthesis, R5P + glyceraldehyde-3P + glutamine => pyridoxal-P (M00916)
Thiamine biosynthesis, archaea, AIR (+ NAD+) => TMP/TPP (M00896)
Cobalamin biosynthesis, anaerobic, uroporphyrinogen III => sirohydrochlorin => cobyrinate a,c-diamide (M00924)
UDP-ManNAcA biosynthesis, UDP-GlcNAc => UDP-ManNAcA (M01014)
UDP-Galf biosynthesis, UDP-Glc => UDP-Galf (M01004)
